Lactobacillus paracasei subsp. paracasei Lpp41 (Tjmoutinho/Lactobacillus): Porphyrin and chlorophyll metabolism
Organism: Lacticaseibacillus paracasei subsp. paracasei Lpp41
14 reactions and 3 genes.
The model file names no subsystems; reactions are grouped by the subsystem or pathway that their identifiers have in BiGG, VMH, KEGG or MetaCyc, so a group may be only a fragment of its pathway.

- ATP + L-Glutamate + tRNA-Glu → PPi + AMP + H+ + L-Glutamyl-tRNA-Glu in the cytosol. L-Glutamate:tRNA(Glu) ligase (AMP-forming) (EC 6.1.1.17, 6.1.1.24), encoded by 1256208_._3_._peg_._2271.
- O2 + 2 H+ + CoproporphyrinogenIII ⇌ 2 H2O + 2 CO2 + ProtoporphyrinogenIX in the cytosol. Coproporphyrinogen:oxygen oxidoreductase(decarboxylating) (EC 1.3.3.3), encoded by 1256208_._3_._peg_._424.
- Protoporphyrin + Fe2+ ⇌ Heme + 2 H+ in the cytosol. protoheme ferro-lyase (protoporphyrin-forming) (EC 4.99.1.1), encoded by 1256208_._3_._peg_._247.
- Nicotinate ribonucleotide + Dimethylbenzimidazole → H+ + Niacin + alpha-Ribazole 5'-phosphate in the cytosol. Nicotinate-nucleotide:dimethylbenzimidazole phospho-D-ribosyltransferase (EC 2.4.2.21), no gene assigned.
- H2O + alpha-Ribazole 5'-phosphate → Phosphate + alpha-Ribazole in the cytosol. alpha-ribazole 5-phosphate phosphatase (EC 3.1.3.73), no gene assigned.
- alpha-Ribazole + Adenosylcobinamide-GDP → H+ + GMP + Calomide in the cytosol. Adenosylcobalamin 5'-phosphate synthase (EC 2.7.8.26), no gene assigned.
- 6 H2O + 2 Protoporphyrin → 3 O2 + 2 ProtoporphyrinogenIX in the cytosol. Protoporphyrinogen-IX:oxygen oxidoreductase (EC 1.3.3.4), no gene assigned.
- 4 CO2 + CoproporphyrinogenIII → 4 H+ + UroporphyrinogenIII in the cytosol. Uroporphyrinogen-III carboxy-lyase (EC 4.1.1.37), no gene assigned.
- 2 S-Adenosyl-L-methionine + UroporphyrinogenIII → 2 S-Adenosyl-homocysteine + H+ + Precorrin 2 in the cytosol. S-Adenosyl-L-methionine:uroporphyrin-III C-methyltransferase (EC 2.1.1.107), no gene assigned.
- NAD + Precorrin 2 → NADH + 2 H+ + Sirohydrochlorin in the cytosol. S-Adenosyl-L-methionine:uroporphyrin-III C-methyltransferase (EC 1.3.1.76), no gene assigned.
- Sirohydrochlorin + Fe2+ → 2 H+ + Siroheme in the cytosol. S-Adenosyl-L-methionine:uroporphyrin-III C-methyltransferase (EC 4.99.1.4), no gene assigned.
- ATP + H+ + Cobinamide → Triphosphate + Adenosyl cobinamide in the cytosol. ATP:cobinamide Cobeta-adenosyltransferase (EC 2.5.1.17), no gene assigned.
- GTP + Adenosyl cobinamide → GDP + H+ + Adenosyl cobinamide phosphate in the cytosol. rxn04413 (EC 2.7.1.156), no gene assigned.
- GTP + Adenosyl cobinamide phosphate → PPi + H+ + Adenosylcobinamide-GDP in the cytosol. Adenosyl cobinamide phosphate guanyltransferase (EC 2.7.7.62), no gene assigned.